# DNA replication - Legionella pneumophila subsp. pneumophila HL06041035 (serogroup 1)
KEGG pathway lph03030
Organism: Legionella pneumophila subsp. pneumophila HL06041035 (serogroup 1) (Prokaryotes > Bacteria > other Gammaproteobacteria > Legionella)
The steps and any description are KEGG's general ones. This genome's genes are matched to them by orthology.
Class: Genetic Information Processing > Replication and repair

A complex network of interacting proteins and enzymes is required for DNA replication. Generally, DNA replication follows a multistep enzymatic pathway. At the DNA replication fork, a DNA helicase (DnaB or MCM complex) precedes the DNA synthetic machinery and unwinds the duplex parental DNA in cooperation with the SSB or RPA. On the leading strand, replication occurs continuously in a 5 to 3 direction, whereas on the lagging strand, DNA replication occurs discontinuously by synthesis and joining of short Okazaki fragments. In prokaryotes, the leading strand replication apparatus consists of a DNA polymerase (pol III core), a sliding clamp (beta), and a clamp loader (gamma delta complex). The DNA primase (DnaG) is needed to form RNA primers. Normally, during replication of the lagging-strand DNA template, an RNA primer is removed either by an RNase H or by the 5 to 3 exonuclease activity of DNA pol I, and the DNA ligase joins the Okazaki fragments. In eukaryotes, three DNA polymerases (alpha, delta, and epsilon) have been identified. DNA primase forms a permanent complex with DNA polymerase alpha. PCNA and RFC function as a clamp and a clamp loader. FEN 1 and RNase H1 remove the RNA from the Okazaki fragments and DNA ligase I joins the DNA.

## Genes
- lig (LPV_1096): DNA ligase (NAD+) [K01972; EC 6.5.1.2]
- dnaB (LPV_0862): replicative DNA helicase [K02314; EC 5.6.2.3]
- dnaG (LPV_2634): DNA primase [K02316; EC 2.7.7.101]
- polA (LPV_0115): DNA polymerase I [K02335; EC 2.7.7.7]
- dnaE (LPV_1100): DNA polymerase III subunit alpha [K02337; EC 2.7.7.7]
- dnaN (LPV_0003): DNA polymerase III subunit beta [K02338; EC 2.7.7.7]
- holC (LPV_2971): DNA polymerase III subunit chi [K02339; EC 2.7.7.7]
- holA (LPV_1459): DNA polymerase III subunit delta [K02340; EC 2.7.7.7]
- holB (LPV_1516): DNA polymerase III subunit delta' [K02341; EC 2.7.7.7]
- dnaQ (LPV_1500): DNA polymerase III subunit epsilon [K02342; EC 2.7.7.7]
- dnaX (LPV_3105): DNA polymerase III subunit gamma/tau [K02343; EC 2.7.7.7]
- ssb (LPV_0449): single-strand DNA-binding protein [K03111]
- LPV_1123: single-strand DNA-binding protein [K03111]
- rnhA (LPV_1499): ribonuclease HI [K03469; EC 3.1.26.4]
- rnhB (LPV_1487): ribonuclease HII [K03470; EC 3.1.26.4]
